Nucleotide sugar metabolism in Fusobacterium nucleatum subsp nucleatum ATCC 23726
Subsystem of AGORA2 Fusobacterium nucleatum subsp nucleatum ATCC 23726, a genome-scale metabolic model of Fusobacterium nucleatum subsp nucleatum ATCC 23726, version 2.01. It holds 3 reactions and 6 genes.

1. GTP:alpha-D-glucose-1-phosphate guanylyltransferase (AGPGT)
   D-Glucose 1-phosphate + GTP + proton => GDP-glucose + Diphosphate  (cytosol)
   Genes: C4N14_RS08200 or WP_005903438.1

2. Glucose-1-Phosphate Thymidylyltransferase (G1PTT), EC 2.7.7.24
   dTTP + D-Glucose 1-phosphate + proton => dTDP-glucose(2-) + Diphosphate  (cytosol)

3. DTDPglucose 4, 6-Dehydratase (TDPGDH), EC 4.2.1.46
   dTDP-glucose(2-) => dTDP-4-dehydro-6-deoxy-alpha-D-glucose(2-) + Water  (cytosol)
   Genes: WP_005902505.1 or C4N14_RS00890 or C4N14_RS05630 or WP_005904162.1